Path2Models BMID000000142797: Aminobenzoate degradation
Organism: Pectobacterium sp. (strain SCC3193)
4 reactions and 7 genes.
The model assigns no subsystems; reactions are grouped by the KEGG pathway of their KEGG reaction, so a group may be only a fragment of its pathway. Arrows are two-way because the pipeline did not curate directions.

1. (S)-3-Hydroxybutanoyl-CoA hydro-lyase (MNXR1863_i), EC 4.2.1.-, 4.2.1.116, 4.2.1.17, 4.2.1.55
   H2O + crotonoyl-CoA(4-) <=> (S)-3-hydroxybutanoyl-CoA(4-)  (intracellular)
   Genes: W5S_1328 or W5S_4403

2. 4-Nitrophenyl phosphate phosphohydrolase (MNXR6332_i), EC 3.1.3.1, 3.1.3.2, 3.1.3.41
   H2O + 4-nitrophenyl phosphate <=> H(+) + 4-nitrophenolate + phosphate  (intracellular)
   Genes: W5S_4273 or W5S_4347

3. Benzoyl phosphate phosphohydrolase (MNXR59251_i), EC 3.6.1.7
   H2O + Benzoyl phosphate <=> 2 H(+) + benzoate + phosphate  (intracellular)
   Genes: W5S_2830

4. 3-hydroxy-5-oxohexanoyl-CoA:acetate CoA-transferase (MNXR60527_i), EC 2.8.3.-, 2.8.3.8
   acetate + 3-hydroxy-5- oxohexanoyl-CoA <=> acetyl-CoA(4-) + 3-hydroxy-5-oxohexanoate  (intracellular)
   Genes: W5S_3167 or W5S_3168

Genes: W5S_1328, W5S_4403, W5S_4273, W5S_4347, W5S_2830, W5S_3167, W5S_3168